Lipopolysaccharide biosynthesis in Escherichia coli p0305293 1
Subsystem of AGORA2 Escherichia coli p0305293 1, a genome-scale metabolic model of Escherichia coli p0305293 1, version 2.01. It holds 30 reactions and 22 genes.

- D-Arabinose 5-phosphate + H2O + Phosphoenolpyruvate <=> 3-Deoxy-D-manno-octulosonate 8-phosphate + phosphate in the cytosol. 3-deoxy-D-manno-octulosonic-acid 8-phosphate synthease, reversible (EC 2.5.1.55), encoded by ECP03052931_RS07505.
- H2O + 3-Deoxy-D-manno-octulosonate 8-phosphate => 3-Deoxy-D-manno-2-octulosonate + phosphate in the cytosol. 3-deoxy-manno-octulosonate-8-phosphatase (EC 3.1.3.45), encoded by ECP03052931_RS19740.
- CTP + 3-Deoxy-D-manno-2-octulosonate => CMP-3-deoxy-D-manno-octulosonate + Diphosphate in the cytosol. 3-deoxy-manno-octulosonate cytidylyltransferase (EC 2.7.7.38), encoded by ECP03052931_RS05720.
- CMP-3-deoxy-D-manno-octulosonate + KDO-lipid IV(A) <=> CMP + H+ + KDO(2)-lipid IV(A) in the cytosol. 3-deoxy-D-manno-octulosonic acid transferase (EC 2.4.99.13), no gene assigned.
- Dodecanoyl-ACP (n-C12:0ACP) + KDO(2)-lipid IV(A) => acyl carrier protein + KDO(2)-lipid IV(A) with laurate in the cytosol. Endotoxin Synthesis (lauroyl transferase) (EC 2.3.1.-), encoded by ECP03052931_RS14390 or ECP03052931_RS06465 or ECP03052931_RS11515.
- KDO(2)-lipid IV(A) with laurate + Myristoyl-ACP (n-C14:0ACP) => acyl carrier protein + KDO(2)-lipid (A) in the cytosol. Endotoxin Synthesis (myristoyl transferase) (EC 2.3.1.-), no gene assigned.
- ADP-L-glycero-D-manno-heptose + KDO(2)-lipid (A) => ADP + H+ + heptosyl-kdo2-lipidA in the cytosol. heptosyltransferase I (LPS core synthesis) (EC 2.4.1.-), encoded by ECP03052931_RS22260.
- ADP-L-glycero-D-manno-heptose + heptosyl-kdo2-lipidA => ADP + H+ + heptosyl-heptosyl-kdo2-lipidA in the cytosol. heptosyltransferase II (LPS core synthesis) (EC 2.4.1.-), encoded by ECP03052931_RS22255.
- ATP + heptosyl-heptosyl-kdo2-lipidA => ADP + H+ + phospho-heptosyl-heptosyl-kdo2-lipidA in the cytosol. LPS heptose kinase I (LPS core synthesis) (EC 2.7.1.166), encoded by ECP03052931_RS22290.
- ADP-L-glycero-D-manno-heptose + phospho-heptosyl-heptosyl-kdo2-lipidA => ADP + H+ + heptosyl-phospho-heptosyl-heptosyl-kdo2-lipidA in the cytosol. heptosyltransferase III (LPS core synthesis) (EC 2.4.1.-), encoded by ECP03052931_RS22300.
- ATP + heptosyl-phospho-heptosyl-heptosyl-kdo2-lipidA => ADP + H+ + phospho-heptosyl-phospho-heptosyl-heptosyl-kdo2-lipidA in the cytosol. LPS heptose kinase II (LPS core synthesis) (EC 2.7.1.167), encoded by ECP03052931_RS22280.
- CMP-3-deoxy-D-manno-octulosonate + phospho-heptosyl-phospho-heptosyl-heptosyl-kdo2-lipidA => CMP + H+ + kdo-phospho-heptosyl-phospho-heptosyl-heptosyl-kdo2-lipidA in the cytosol. 3-deoxy-D-manno-octulosonic acid transferase III (LPS core biosynthesis) (EC 2.4.99.12), no gene assigned.
- dTDP-L-rhamnose + kdo-phospho-heptosyl-phospho-heptosyl-heptosyl-kdo2-lipidA => dTDP + H+ + inner core oligosaccharide lipid A (E coli) in the cytosol. rhamnosyltransferase I (LPS core biosynthesis) (EC 2.4.1.-), no gene assigned.
- inner core oligosaccharide lipid A (E coli) + UDPglucose => glucosyl-inner core oligosaccharide lipid A + H+ + UDP in the cytosol. glucosyltransferase I (LPS core synthesis) (EC 2.4.1.-), encoded by ECP03052931_RS22295.
- glucosyl-inner core oligosaccharide lipid A + UDPglucose => galactosyl-glucosyl-inner core oligosaccharide lipid A + H+ + UDP in the cytosol. galactosyltransferase I (LPS core synthesis) (EC 2.4.1.-), no gene assigned.
- galactosyl-glucosyl-inner core oligosaccharide lipid A + UDPglucose => glucosyl-galactosyl-glucosyl-inner core oligosaccharide lipid A + H+ + UDP in the cytosol. glucosyltransferase II (LPS core synthesis) (EC 2.4.1.-), encoded by ECP03052931_RS22285.
- glucosyl-galactosyl-glucosyl-inner core oligosaccharide lipid A + UDPglucose => glucosyl-glucosyl-galactosyl-glucosyl-inner core oligosaccharide lipid A + H+ + UDP in the cytosol. glucosyltransferase III (LPS core synthesis) (EC 2.4.1.-), no gene assigned.
- ADP-L-glycero-D-manno-heptose + glucosyl-glucosyl-galactosyl-glucosyl-inner core oligosaccharide lipid A => ADP + core oligosaccharide lipid A + H+ in the cytosol. heptosyltransferase IV (LPS core synthesis) (EC 2.4.1.56), encoded by ECP03052931_RS22270.
- CMP-3-deoxy-D-manno-octulosonate + 2,3,23-Tetrakis(beta-hydroxymyristoyl)-D-glucosaminyl-1,6-beta-D-glucosamine 1,4-bisphosphate => CMP + H+ + KDO-lipid IV(A) in the cytosol. 3-deoxy-D-manno-octulosonic acid transferase (EC 2.4.99.12), no gene assigned.
- Sedoheptulose 7-phosphate <=> D-Glycero-D-manno-heptose 7-phosphate in the cytosol. sedoheptulose 7-phosphate isomerase (reversible) (EC 5.3.1.-), no gene assigned.
- ATP + D-Glycero-D-manno-heptose 7-phosphate => ADP + D-Glycero-D-manno-heptose 1,7-bisphosphate + H+ in the cytosol. D-glycero-D-manno-heptose 7-phosphate kinase (EC 2.7.1.167, 2.7.7.70), no gene assigned.
- D-Glycero-D-manno-heptose 1,7-bisphosphate + H2O => D-Glycero-D-manno-heptose 1-phosphate + phosphate in the cytosol. D-glycero-D-manno-heptose 1,7-bisphosphate phosphatase (EC 3.1.3.82, 3.1.3.83), encoded by ECP03052931_RS01845.
- ATP + D-Glycero-D-manno-heptose 1-phosphate + H+ => ADP-D-glycero-D-manno-heptose + Diphosphate in the cytosol. D-glycero-D-manno-hepose 1-phosphate adenyltransferase (EC 2.7.1.167, 2.7.7.70), no gene assigned.
- ADP-D-glycero-D-manno-heptose => ADP-L-glycero-D-manno-heptose in the cytosol. ADP-D-glycero-D-manno-heptose epimerase (EC 5.1.3.20), encoded by ECP03052931_RS22250.
- dTDP-4-dehydro-6-deoxy-L-mannose(2-) + H+ + NADPH <=> dTDP-L-rhamnose + NADP+ in the cytosol. dTDP-4-dehydrorhamnose reductase, reversible (EC 1.1.1.133), encoded by ECP03052931_RS12675.
- H2O + UDP-3-O-(3-hydroxytetradecanoyl)-N-acetylglucosamine => Acetate + UDP-3-O-(3-hydroxytetradecanoyl)-D-glucosamine in the cytosol. UDP-3-O-acetylglucosamine deacetylase (EC 3.5.1.108), encoded by ECP03052931_RS01325.
- (R)-3-Hydroxytetradecanoyl-[acyl-carrier protein] + UDP-3-O-(3-hydroxytetradecanoyl)-D-glucosamine => acyl carrier protein + H+ + UDP-2,3-bis(3-hydroxytetradecanoyl)glucosamine in the cytosol. UDP-3-O-(3-hydroxymyristoyl)glucosamine acyltransferase (EC 2.3.1.191), encoded by ECP03052931_RS01735.
- 2,3-Bis(3-hydroxytetradecanoyl)-beta-D-glucosaminyl 1-phosphate + UDP-2,3-bis(3-hydroxytetradecanoyl)glucosamine => H+ + Lipid A Disaccharide + UDP in the cytosol. Lipid A disaccaride synthase (EC 2.4.1.182), encoded by ECP03052931_RS01750.
- ATP + Lipid A Disaccharide => ADP + H+ + 2,3,23-Tetrakis(beta-hydroxymyristoyl)-D-glucosaminyl-1,6-beta-D-glucosamine 1,4-bisphosphate in the cytosol. Tetraacyldisaccharide 4kinase (EC 2.7.1.130), encoded by ECP03052931_RS05705.
- H2O + UDP-2,3-bis(3-hydroxytetradecanoyl)glucosamine => 2 H+ + 2,3-Bis(3-hydroxytetradecanoyl)-beta-D-glucosaminyl 1-phosphate + UMP in the cytosol. UDP-sugar hydrolase (EC 3.6.1.45), encoded by ECP03052931_RS03475.

Genes: ECP03052931_RS22250, ECP03052931_RS14390, ECP03052931_RS06465, ECP03052931_RS11515, ECP03052931_RS22295, ECP03052931_RS22285, ECP03052931_RS01845, ECP03052931_RS22290, ECP03052931_RS22280, ECP03052931_RS22260, ECP03052931_RS22255, ECP03052931_RS22300, ECP03052931_RS22270, ECP03052931_RS05720, ECP03052931_RS19740, ECP03052931_RS07505, ECP03052931_RS01750, ECP03052931_RS12675, ECP03052931_RS05705, ECP03052931_RS01735, ECP03052931_RS01325, ECP03052931_RS03475